Glyoxylate and dicarboxylate metabolism in Ligilactobacillus apodemi DSM 16634 = JCM 16172
Subsystem of Lactobacillus apodemi DSM 16634 = JCM 16172 (Tjmoutinho/Lactobacillus), a genome-scale metabolic model of Ligilactobacillus apodemi DSM 16634 = JCM 16172. It holds 4 reactions and 3 genes.
The model file names no subsystems; reactions are grouped by the subsystem or pathway that their identifiers have in BiGG, VMH, KEGG or MetaCyc, so a group may be only a fragment of its pathway.

- NADP + Glycolate <-> NADPH + Glyoxalate + H+ in the cytosol. Glycolate:NADP+ oxidoreductase (EC 1.1.1.26, 1.1.1.79), encoded by 1423724_._4_._peg_._269 and 1423724_._4_._peg_._269.
- NAD + Glycolate <-> NADH + Glyoxalate + H+ in the cytosol. Glycolate:NAD+ oxidoreductase (EC 1.1.1.26, 1.1.1.29, 1.1.99.14), encoded by (1423724_._4_._peg_._269 and 1423724_._4_._peg_._269) or 1423724_._4_._peg_._269.
- NAD + Glycine + Tetrahydrofolate <-> NADH + CO2 + NH3 + 5-10-Methylenetetrahydrofolate in the cytosol. glycine synthase (EC 1.4.4.2, 1.8.1.4, 2.1.2.10), encoded by 1423724_._4_._peg_._871.
- H+ + Hydroxypyruvate <-> CO2 + Glycolaldehyde in the cytosol. hydroxypyruvate carboxy-lyase (glycolaldehyde-forming) (EC 4.1.1.40), encoded by 1423724_._4_._peg_._2017.

Genes: 1423724_._4_._peg_._269, 1423724_._4_._peg_._871, 1423724_._4_._peg_._2017